One subsystem of th1_transposed_filled_constrained (YahyaFarooqi/AntiGEM), a genome-scale metabolic model of Bacillus subtilis subsp. subtilis str. 168: 4 reactions and 6 genes.
The model file names no subsystems; reactions are grouped by the subsystem or pathway that their identifiers have in BiGG, VMH, KEGG or MetaCyc, so a group may be only a fragment of its pathway.

reaction | equation | compartment | EC | gene rule | PMID
Phosphoribosylformylglycinamidine synthase | ATP + N2-Formyl-N1-(5-phospho-D-ribosyl)glycinamide + L-Glutamine + H2O -> ADP + 2-(Formamido)-N1-(5-phospho-D-ribosyl)acetamidine + L-Glutamate + 2 H+ + Phosphate | cytosol | 6.3.5.3 | purL [BSU06480] and purQ [BSU06470] and purS [BSU06460] | -
Phosphoribosylaminoimidazole synthetase | ATP + 2-(Formamido)-N1-(5-phospho-D-ribosyl)acetamidine -> ADP + 5-amino-1-(5-phospho-D-ribosyl)imidazole + H+ + Phosphate | cytosol | 6.3.3.1 | purM [BSU06500] | -
3  nucleotidase  3  AMP | 3 AMP + H2O <-> Adenosine + Phosphate | cytosol | 3.1.3.6 | yfkN [BSU07840] | -
Uridylate kinase (dUMP) | ATP + DUMP <-> ADP + DUDP | cytosol | 2.7.4.13, 2.7.4.4, 2.7.4.9 | tmk [BSU00280] | -

Genes: purM, purL, purQ, purS, yfkN, tmk

Subsystem: Nucleotides and nucleic acids